Cardiolipin Biosynthesis CL(a-13:0/i-13:0/a-13:0/18:2(9Z,11Z))[rac] (PW448176)

Organism: Mus musculus
Category: Metabolic
Propagated by homology from PW386534

Description:
Cardiolipin (CL) is an important component of the inner mitochondrial membrane where it constitutes about 20% of the total lipid composition. It is essential for the optimal function of numerous enzymes that are involved in mitochondrial energy metabolism (Wikipedia). Cardiolipin biosynthesis occurs mainly in the mitochondria, but there also exists an alternative synthesis route for CDP-diacylglycerol that takes place in the endoplasmic reticulum. This second route may supplement this pathway. All membrane-localized enzymes are coloured dark green in the image. First, dihydroxyacetone phosphate (or glycerone phosphate) from glycolysis is used by the cytosolic enzyme glycerol-3-phosphate dehydrogenase [NAD(+)] to synthesize sn-glycerol 3-phosphate. Second, the mitochondrial outer membrane enzyme glycerol-3-phosphate acyltransferase esterifies an acyl-group to the sn-1 position of sn-glycerol 3-phosphate to form 1-acyl-sn-glycerol 3-phosphate (lysophosphatidic acid or LPA). Third, the enzyme 1-acyl-sn-glycerol-3-phosphate acyltransferase converts LPA into phosphatidic acid (PA or 1,2-diacyl-sn-glycerol 3-phosphate) by esterifying an acyl-group to the sn-2 position of the glycerol backbone. PA is then transferred to the inner mitochondrial membrane to continue cardiolipin synthesis. Fourth, magnesium-dependent phosphatidate cytidylyltransferase catalyzes the conversion of PA into CDP-diacylglycerol. Fifth, CDP-diacylglycerol--glycerol-3-phosphate 3-phosphatidyltransferase synthesizes phosphatidylglycerophosphate (PGP). Sixth, phosphatidylglycerophosphatase and protein-tyrosine phosphatase dephosphorylates PGP to form phosphatidylglycerol (PG). Last, cardiolipin synthase catalyzes the synthesis of cardiolipin by transferring a phosphatidyl group from a second CDP-diacylglycerol to PG. It requires a divalent metal cation cofactor.

Reactions among these elements:
1. Dihydroxyacetone phosphate + NADH => Glycerol 3-phosphate + NAD; catalysed by Glycerol-3-phosphate dehydrogenase [NAD(+)], cytoplasmic (Gpd1)
2. Anteisotridecanoyl-CoA + Glycerol 3-phosphate => Coenzyme A + LysoPA(a-13:0/0:0); catalysed by Glycerol-3-phosphate acyltransferase
3. LysoPA(a-13:0/0:0) + Isotridecanoyl-CoA => PA(a-13:0/i-13:0) + Coenzyme A; catalysed by 1-Acyl-sn-glycerol-3-phosphate acyltransferase epsilon
4. Cytidine triphosphate + PA(a-13:0/i-13:0) => Pyrophosphate + CDP-DG(a-13:0/i-13:0); catalysed by Phosphatidate cytidylyltransferase 2
5. CDP-DG(a-13:0/i-13:0) + Glycerol 3-phosphate => PGP(a-13:0/i-13:0) + Cytidine monophosphate; catalysed by CDP-diacylglycerol--glycerol-3-phosphate 3-phosphatidyltransferase, mitochondrial

Proteins:
Glycerol-3-phosphate dehydrogenase [NAD(+)], cytoplasmic (Gpd1, P13707); Glycerol-3-phosphate dehydrogenase [NAD(+)], cytoplasmic (Gpd1, Q5DTS5); 1-Acyl-sn-glycerol-3-phosphate acyltransferase epsilon (Agpat5, Q9D1E8); 1-acyl-sn-glycerol-3-phosphate acyltransferase epsilon (Agpat5, Q8CGN6); Phosphatidate cytidylyltransferase 2 (Cds2, Q99L43); Phosphatidate cytidylyltransferase 2 (Cds2, Q6NSU1); CDP-diacylglycerol--glycerol-3-phosphate 3-phosphatidyltransferase, mitochondrial (Pgs1, Q8BHF7); CDP-diacylglycerol--glycerol-3-phosphate 3-phosphatidyltransferase, mitochondrial (Pgs1, Q8R4R7); Phosphatidylglycerophosphatase and protein-tyrosine phosphatase 1 (Ptpmt1, Q66GT5); Phosphatidylglycerophosphatase and protein-tyrosine phosphatase 1 (Ptpmt1, Q9D622); Glycerol-3-phosphate acyltransferase; Cardiolipin synthase

Genes in the diagram:
Gpam, Crls1

Metabolites:
Anteisotridecanoyl-CoA; CDP-DG(a-13:0/18:2(9Z,11Z)); CDP-DG(a-13:0/i-13:0); Coenzyme A; Cytidine monophosphate; Cytidine triphosphate; Dihydroxyacetone phosphate; Glycerol 3-phosphate; Hydrogen Ion; Isotridecanoyl-CoA; LysoPA(a-13:0/0:0); NAD; NADH; PA(a-13:0/i-13:0); PG(16:0/16:0); PGP(a-13:0/i-13:0); Phosphate; Pyrophosphate; Water